Arabidopsis (sysbiolux/ISB705MetabolicNetworkModeling): Flavonoid biosynthesis
Organism: Arabidopsis thaliana
40 reactions and 16 genes.
The model file names no subsystems; reactions are grouped by the subsystem or pathway that their identifiers have in BiGG, VMH, KEGG or MetaCyc, so a group may be only a fragment of its pathway.

1. chalcone and stilbene synthase family protein (R01613_c)
   3 Malonyl-CoA + p-Coumaroyl-CoA -> 3 CO2 + 4 CoA_x + Isosalipurpol
   Genes: LAP6 [AT1G02050] or TT4 [AT5G13930]

2. naringenin 3-dioxygenase / flavanone 3-hydroxylase (F3H) (R02444_c)
   2-Oxoglutarate_x + Naringenin + Oxygen_x -> CO2 + Dihydrokaempferol + Succinate_x
   Genes: F3H [AT3G51240]

3. dihydroflavonol 4-reductase (dihydrokaempferol 4-reductase) (DFR) (R03123_c)
   Dihydrokaempferol + H+_x + NADPH -> NADP+ + cis-3,4-Leucopelargonidin
   Genes: DFR [AT5G42800]

4. leucoanthocyanidin dioxygenase, putative / anthocyanidin synthase, putative (R04276_c)
   2-Oxoglutarate_x + Oxygen_x + cis-3,4-Leucopelargonidin -> CO2 + 2 H2O_x + Pelargonidin + Succinate_x
   Genes: AT4G22870 or LDOX [AT4G22880]

5. dihydroflavonol 4-reductase (dihydrokaempferol 4-reductase) family (BAN) (R06541_c)
   2 NADP+ + Pelargonidin -> (-)-Epiafzelechin + H+_x + 2 NADPH
   Genes: BAN [AT1G61720]

6. cytochrome P450 75A5 / flavonoid 3'-monooxygenase / flavonoid 3'-hydroxylase (F3'H) (F3'5'H) (TT7) (R02442_c)
   H+_x + NADPH + Naringenin + Oxygen_x -> Eriodictyol + H2O_x + NADP+

7. naringenin 3-dioxygenase / flavanone 3-hydroxylase (F3H) (R03640_c)
   2-Oxoglutarate_x + Eriodictyol + Oxygen_x -> CO2 + Succinate_x + Taxifolin
   Genes: F3H [AT3G51240]

8. flavonol synthase 1 (FLS1) (R02160_c)
   2-Oxoglutarate_x + Oxygen_x + Taxifolin -> CO2 + H2O_x + Quercetin + Succinate_x
   Genes: FLS1 [AT5G08640] or FLS3 [AT5G63590]

9. dihydroflavonol 4-reductase (dihydrokaempferol 4-reductase) (DFR) (R03636_c)
   NADPH + Taxifolin -> Leucocyanidin + NADP+
   Genes: DFR [AT5G42800]

10. leucoanthocyanidin dioxygenase, putative / anthocyanidin synthase, putative (R05036_c)
   2-Oxoglutarate_x + Leucocyanidin + Oxygen_x -> CO2 + Cyanidin + 2 H2O_x + Succinate_x
   Genes: AT4G22870 or LDOX [AT4G22880]

11. dihydroflavonol 4-reductase (dihydrokaempferol 4-reductase) family (BAN) (R06542_c)
   Cyanidin + 2 NADP+ -> (-)-Epicatechin + H+_x + 2 NADPH
   Genes: BAN [AT1G61720]

12. dihydroflavonol 4-reductase (dihydrokaempferol 4-reductase) (DFR) (R04901_c)
   Eriodictyol + H+_x + NADPH -> NADP+ + cis-3,4-leucopelargonidin:NADP+ 4-oxidoreductase; Luteoforol

13. dihydroflavonol 4-reductase (dihydrokaempferol 4-reductase) (DFR) (R05038_c)
   Dihydromyricetin + H+_x + NADPH -> Leucodelphinidin + NADP+
   Genes: DFR [AT5G42800]

14. leucoanthocyanidin dioxygenase, putative / anthocyanidin synthase, putative (R05037_c)
   2-Oxoglutarate_x + Leucodelphinidin + Oxygen_x -> CO2 + Delphinidin + 2 H2O_x + Succinate_x
   Genes: AT4G22870 or LDOX [AT4G22880]

15. dihydroflavonol 4-reductase (dihydrokaempferol 4-reductase) family (BAN) (R06543_c)
   Delphinidin + 2 NADP+ -> (-)-Epigallocatechin + H+_x + 2 NADPH
   Genes: BAN [AT1G61720]

16. cytochrome P450 75A5 / flavonoid 3'-monooxygenase / flavonoid 3'-hydroxylase (F3'H) (F3'5'H) (TT7) (R06537_c)
   Apigenin + H+_x + NADPH + Oxygen_x -> H2O_x + Luteolin + NADP+
   Genes: TT7 [AT5G07990]

17. cytochrome P450 75A5 / flavonoid 3'-monooxygenase / flavonoid 3'-hydroxylase (F3'H) (F3'5'H) (TT7) (R06538_c)
   H+_x + Kaempferol + NADPH + Oxygen_x -> H2O_x + NADP+ + Quercetin
   Genes: TT7 [AT5G07990]

18. dihydroflavonol 4-reductase (dihydrokaempferol 4-reductase) (DFR) (R06610_c)
   H+_x + NADPH + Naringenin -> Apiforol + NADP+

19. TT7 (TRANSPARENT TESTA 7); flavonoid 3'-monooxygenase/ oxygen binding (R08002_c)
   H+_x + Liquiritigenin + NADPH + Oxygen_x -> Butin + H2O_x + NADP+
   Genes: TT7 [AT5G07990]

20. F3H (TRANSPARENT TESTA 6); naringenin 3-dioxygenase (R07997_c)
   2-Oxoglutarate_x + Butin + Oxygen_x -> CO2 + Fustin + Succinate_x
   Genes: F3H [AT3G51240]

21. DFR (DIHYDROFLAVONOL 4-REDUCTASE); dihydrokaempferol 4-reductase (R07999_c)
   Fustin + H+_x + NADPH -> Fisetinidol-4beta-ol [ol] + NADP+
   Genes: DFR [AT5G42800]

22. TT7 (TRANSPARENT TESTA 7); flavonoid 3'-monooxygenase/ oxygen binding (R08032_c)
   Garbanzol + H+_x + NADPH + Oxygen_x -> Fustin + H2O_x + NADP+
   Genes: TT7 [AT5G07990]

23. DFR (DIHYDROFLAVONOL 4-REDUCTASE); dihydrokaempferol 4-reductase (R07998_c)
   Garbanzol + H+_x + NADPH -> 5-Deoxyleucopelargonidin + NADP+
   Genes: DFR [AT5G42800]

24. leucoanthocyanidin dioxygenase, putative / anthocyanidin synthase, putative (R05723_c)
   2-Oxoglutarate_x + Leucocyanidin + Oxygen_x -> CO2 + H2O_x + Succinate_x + Taxifolin
   Genes: AT4G22870 or LDOX [AT4G22880]

25. leucoanthocyanidin dioxygenase, putative / anthocyanidin synthase, putative (R06540_c)
   2-Oxoglutarate_x + Oxygen_x + cis-3,4-Leucopelargonidin -> CO2 + Dihydrokaempferol + H2O_x + Succinate_x
   Genes: AT4G22870 or LDOX [AT4G22880]

26. cytochrome P450 75A5 / flavonoid 3'-monooxygenase / flavonoid 3'-hydroxylase (F3'H) (F3'5'H) (TT7) (R03124_c)
   Dihydrokaempferol + NADPH + Oxygen_x -> H2O_x + NADP+ + Taxifolin

27. flavonol synthase 1 (FLS1) (R03126_c)
   2-Oxoglutarate_x + Dihydrokaempferol + Oxygen_x -> CO2 + H2O_x + Kaempferol + Succinate_x
   Genes: FLS1 [AT5G08640] or FLS3 [AT5G63590]

28. chalcone-flavanone isomerase / chalcone isomerase (CHI) (R02446_c)
   Naringenin -> Isosalipurpol
   Genes: TT5 [AT3G55120] or AT5G66220

29. naringenin 3-dioxygenase / flavanone 3-hydroxylase (F3H) (R05039_c)
   2-Oxoglutarate_x + Oxygen_x + Pentahydroxyflavanone -> CO2 + Dihydromyricetin + Succinate_x
   Genes: F3H [AT3G51240]

30. flavonol synthase 1 (FLS1) (R06539_c)
   2-Oxoglutarate_x + Dihydromyricetin + Oxygen_x -> CO2 + H2O_x + Myricetin + Succinate_x
   Genes: FLS1 [AT5G08640] or FLS3 [AT5G63590]

31. chalcone and stilbene synthase family protein (R06568_c)
   p-Coumaroyl-CoA -> Isoliquiritigenin
   Genes: AT1G74470 or AT1G75280 or CER10 [AT3G55360] or PRR2 [AT4G13660]

32. chalcone-flavanone isomerase / chalcone isomerase (CHI) (R06556_c)
   Isoliquiritigenin <-> Liquiritigenin
   Genes: TT5 [AT3G55120] or AT5G66220

33. F3H (TRANSPARENT TESTA 6); naringenin 3-dioxygenase (R07996_c)
   2-Oxoglutarate_x + Liquiritigenin + Oxygen_x -> CO2 + Garbanzol + Succinate_x
   Genes: F3H [AT3G51240]

34. chalcone and stilbene synthase family protein (R07987_c)
   Cinnamoyl-CoA + 3 Malonyl-CoA -> 3 CO2 + 4 CoA_x + Pinocembrin chalcone
   Genes: LAP6 [AT1G02050] or TT4 [AT5G13930]

35. A11/CFI/TT5 (TRANSPARENT TESTA 5); chalcone isomerase (R07990_c)
   Pinocembrin chalcone -> Pinocembrin
   Genes: TT5 [AT3G55120] or AT5G66220

36. F3H (TRANSPARENT TESTA 6); naringenin 3-dioxygenase (R07993_c)
   2-Oxoglutarate_x + Oxygen_x + Pinocembrin -> CO2 + Pinobanksin + Succinate_x
   Genes: F3H [AT3G51240]

37. FLS (FLAVONOL SYNTHASE) (R08082_c)
   2-Oxoglutarate_x + Oxygen_x + Pinobanksin -> CO2 + Galangin + H2O_x + Succinate_x
   Genes: FLS1 [AT5G08640] or FLS3 [AT5G63590]

38. chalcone and stilbene synthase family protein (R07988_c)
   Caffeoyl-CoA + 3 Malonyl-CoA -> 3 CO2 + 4 CoA_x + Eriodictyol chalcone
   Genes: LAP6 [AT1G02050] or TT4 [AT5G13930]

39. chalcone and stilbene synthase family protein (R07989_c)
   Feruloyl-CoA + 3 Malonyl-CoA -> 3 CO2 + 4 CoA_x + Homoeriodictyol chalcone
   Genes: LAP6 [AT1G02050] or TT4 [AT5G13930]

40. A11/CFI/TT5 (TRANSPARENT TESTA 5); chalcone isomerase (R07995_c)
   Butein -> Butin
   Genes: TT5 [AT3G55120] or AT5G66220

Genes: LAP6, TT4, FLS1, FLS3, F3H, TT5, AT5G66220, DFR, AT4G22870, LDOX, TT7, BAN, AT1G74470, AT1G75280, CER10, PRR2